Valine, leucine and isoleucine biosynthesis in Terriglobus roseus (strain DSM 18391 / NRRL B-41598 / KBS 63)
Subsystem of Path2Models BMID000000142588, a genome-scale metabolic model of Terriglobus roseus (strain DSM 18391 / NRRL B-41598 / KBS 63). It holds 24 reactions and 14 genes.
The model assigns no subsystems; reactions are grouped by the KEGG pathway of their KEGG reaction, so a group may be only a fragment of its pathway. Arrows are two-way because the pipeline did not curate directions.

1. R03898, EC 4.2.1.35
   H2O + citraconate(2-) <-> D-erythro-3-methylmalate(2-)  (intracellular)
   Genes: Terro_3477 or Terro_3478

2. (2R,3S)-3-methylmalate:NAD+ oxidoreductase, EC 1.1.1.85, 1.1.1.n5
   NADH(2-) + CO(2) + 2-oxobutanoate <-> D-erythro-3-methylmalate(2-) + NAD(+)  (intracellular)
   Genes: Terro_3475

3. 3-Isopropylmalate:NAD+ oxidoreductase, EC 1.1.1.85
   H(+) + NADH(2-) + (2S)-2-isopropyl-3-oxosuccinate(2-) <-> NAD(+) + (2R,3S)-3-isopropylmalate(2-)  (intracellular)
   Genes: Terro_3475

4. 3-Isopropylmalate hydro-lyase, EC 4.2.1.33
   (2R,3S)-3-isopropylmalate(2-) <-> 2-isopropylmaleate(2-) + H2O  (intracellular)
   Genes: Terro_3477 or Terro_3478

5. 2-Isopropylmalate hydro-lyase, EC 4.2.1.33
   (2S)-2-isopropylmalate(2-) <-> 2-isopropylmaleate(2-) + H2O  (intracellular)
   Genes: Terro_3477 or Terro_3478

6. L-leucine:NAD+ oxidoreductase (deaminating), EC 1.4.1.9
   H(+) + NADH(2-) + NH4(+) + 4-methyl-2-oxopentanoate <-> L-leucine zwitterion + H2O + NAD(+)  (intracellular)
   Genes: Terro_0821

7. L-Leucine:2-oxoglutarate aminotransferase, EC 2.6.1.42, 2.6.1.6, 2.6.1.67
   4-methyl-2-oxopentanoate + L-glutamate <-> L-leucine zwitterion + 2-oxoglutarate  (intracellular)
   Genes: Terro_0821

8. L-Valine:2-oxoglutarate aminotransferase, EC 2.6.1.42, 2.6.1.6
   3-methyl-2-oxobutanoate + L-glutamate <-> L-valine zwitterion + 2-oxoglutarate  (intracellular)
   Genes: Terro_0821 or Terro_3862

9. L-Isoleucine:2-oxoglutarate aminotransferase, EC 2.6.1.42, 2.6.1.67
   2-oxoglutarate + L-isoleucine zwitterion <-> (S)-3-methyl-2-oxovalerate + L-glutamate  (intracellular)
   Genes: Terro_0821

10. (R)-2,3-Dihydroxy-3-methylpentanoate hydro-lyase, EC 4.2.1.9
   H2O + (S)-3-methyl-2-oxovalerate <-> (2R,3R)-2,3-dihydroxy-3-methylpentanoate  (intracellular)
   Genes: Terro_3479

11. (R)-2,3-Dihydroxy-3-methylpentanoate:NADP+ oxidoreductase (isomerizing), EC 1.1.1.86
   H(+) + (R)-3-hydroxy-3-methyl-2-oxopentanoate + NADPH <-> (2R,3R)-2,3-dihydroxy-3-methylpentanoate + NADP(+)  (intracellular)
   Genes: Terro_3484

12. (R)-2,3-Dihydroxy-3-methylbutanoate:NADP+ oxidoreductase (isomerizing), EC 1.1.1.86
   H(+) + 3-hydroxy-3-methyl-2-oxobutanoate + NADPH <-> NADP(+) + 2,3-dihydroxy-3-methylbutanoate  (intracellular)
   Genes: Terro_3484

13. 2,3-Dihydroxy-3-methylbutanoate hydro-lyase, EC 4.2.1.9
   2,3-dihydroxy-3-methylbutanoate <-> H2O + 3-methyl-2-oxobutanoate  (intracellular)
   Genes: Terro_3479

14. acetyl-CoA:3-methyl-2-oxobutanoate C-acetyltransferase (thioester-hydrolysing, carboxymethyl-forming), EC 2.3.3.13, 4.1.3.12
   H2O + acetyl-CoA(4-) + 3-methyl-2-oxobutanoate <-> H(+) + CoA + (2S)-2-isopropylmalate(2-)  (intracellular)
   Genes: Terro_3474

15. L-Valine:pyruvate aminotransferase, EC 2.6.1.66
   3-methyl-2-oxobutanoate + L-alanine zwitterion <-> L-valine zwitterion + pyruvate  (intracellular)
   Genes: Terro_3862 or Terro_0821

16. pyruvate:2-oxobutanoate acetaldehydetransferase (decarboxylating), EC 2.2.1.6, 4.1.3.18
   H(+) + 2-oxobutanoate + pyruvate <-> (S)-2-hydroxy-2-ethyl-3-oxobutanoate + CO(2)  (intracellular)
   Genes: Terro_0977 or Terro_1631 or Terro_3481 or Terro_3483

17. (S)-2-Aceto-2-hydroxybutanoate:NADP+ oxidoreductase (isomerizing), EC 1.1.1.86, 5.4.99.3
   (S)-2-hydroxy-2-ethyl-3-oxobutanoate <-> (R)-3-hydroxy-3-methyl-2-oxopentanoate  (intracellular)
   Genes: Terro_3484

18. pyruvate:pyruvate acetaldehydetransferase (decarboxylating), EC 2.2.1.6, 4.1.3.18
   H(+) + 2 pyruvate <-> CO(2) + 2-acetyllactate  (intracellular)
   Genes: Terro_0977 or Terro_1631 or Terro_3481 or Terro_3483

19. 2-Acetolactate methylmutase, EC 1.1.1.86, 5.4.99.3
   3-hydroxy-3-methyl-2-oxobutanoate <-> 2-acetyllactate  (intracellular)
   Genes: Terro_3484

20. R01652, EC 1.1.1.85
   H(+) + (2S)-2-isopropyl-3-oxosuccinate(2-) <-> CO(2) + 4-methyl-2-oxopentanoate  (intracellular)
   Genes: Terro_3475

21. L-Valine:NAD+ oxidoreductase(deaminating), EC 1.4.1.23, 1.4.1.9
   H(+) + NADH(2-) + NH4(+) + 3-methyl-2-oxobutanoate <-> L-valine zwitterion + H2O + NAD(+)  (intracellular)
   Genes: Terro_0821 or Terro_3862

22. L-Isoleucine:NAD+ oxidoreductase(deaminating), EC 1.4.1.9
   H2O + L-isoleucine zwitterion + NAD(+) <-> H(+) + NADH(2-) + NH4(+) + (S)-3-methyl-2-oxovalerate  (intracellular)
   Genes: Terro_0821

23. L-threonine ammonia-lyase (2-oxobutanoate-forming), EC 4.3.1.19
   NH4(+) + 2-oxobutanoate <-> L-threonine zwitterion  (intracellular)
   Genes: Terro_0650 or Terro_3312

24. (R)-2-Methylmalate hydro-lyase, EC 4.2.1.35
   H2O + citraconate(2-) <-> D-citramalate(2-)  (intracellular)
   Genes: Terro_3477 or Terro_3478

Genes: Terro_0650, Terro_3312, Terro_0821, Terro_3862, Terro_3477, Terro_3478, Terro_3475, Terro_3484, Terro_3474, Terro_3479, Terro_0977, Terro_1631, Terro_3481, Terro_3483